Aminobenzoate degradation in Aeromonas schubertii
Subsystem of 652.6 (emmamglass/ProbioticsAndWomensHealth), a genome-scale metabolic model of Aeromonas schubertii. It holds 7 reactions and 9 genes.
The model file names no subsystems; reactions are grouped by the subsystem or pathway that their identifiers have in BiGG, VMH, KEGG or MetaCyc, so a group may be only a fragment of its pathway.
Gene identifiers with a prefix, such as pstg:E8M01_18255, appear to be sequence matches in KEGG and can belong to other species.

- Vanillin + H2O + NAD ⇌ Vanillate + NADH + 2 H+ in the cytosol. vanillin:NAD oxidoreductase (EC 1.2.1.67), encoded by pstg:E8M01_18255 or phr:C6569_00880.
- NADH + O2 + H+ + Vanillate → Formaldehyde + Protocatechuate + H2O + NAD in the cytosol. vanillate:oxygen oxidoreductase (demethylating) (EC 1.14.13.82), encoded by bvi:Bcep1808_3499.
- Cyanobenzene + 2 H2O ⇌ Benzoate + NH3 in the cytosol. Nitrile aminohydrolase (EC 3.5.5.1), encoded by dar:Daro_3329.
- Benzamide + H2O → NH3 + Benzoate in the cytosol. Acylamide aminohydrolase (EC 3.5.1.4), encoded by lagg:B0E33_10030 or asr:WL1483_4130.
- 4-Hydroxybenzoate + H+ → Phenol + CO2 in the cytosol. 4-Hydroxybenzoate Carboxy-Lyase (Phenol-Forming) (EC 4.1.1.61), encoded by asr:WL1483_4718.
- Benzoyl phosphate + H2O → Phosphate + H+ + Benzoate in the cytosol. Benzoyl phosphate phosphohydrolase (EC 3.6.1.7), encoded by asr:WL1483_3999.
- (S)-Mandelate + FMN ⇌ FMNH2 + Benzoylformate in the cytosol. (S)-2-Hydroxy-2-Phenylacetate:Acceptor 2-Oxidoreductase (EC 1.1.99.31), encoded by bhm:D558_0941.

Genes: pstg:E8M01_18255, phr:C6569_00880, dar:Daro_3329, lagg:B0E33_10030, asr:WL1483_4130, asr:WL1483_4718, asr:WL1483_3999, bvi:Bcep1808_3499, bhm:D558_0941